AGORA2 Salmonella enterica subsp enterica serovar Agona str 46 E 09: Others
Organism: Salmonella enterica subsp enterica serovar Agona str 46 E 09
7 reactions and 10 genes.

1. Carnityl-CoA dehydratse, EC 4.2.1.149
   L-Carnitinyl-CoA ⇌ crotonobetainyl-CoA + H2O  (cytosol)
   Genes: SA46_RS07860 or WP_000004376.1

2. 2,3-dihydroxybenzoate adenylate synthase, EC 2.7.7.58
   2,3-Dihydroxybenzoate + ATP + H+ → (2,3-Dihydroxybenzoyl)adenylate + Diphosphate  (cytosol)
   Genes: SA46_RS26350

3. Protein arginine iminohydrolase
   L-Arginyl-Protein + H2O + H+ ⇌ Ammonium + Protein L-citrulline  (cytosol)
   Genes: SA46_RS12640

4. NADPH protein-disulfide oxidoreductase
   NADP+ + Protein dithiol ⇌ H+ + NADPH + Protein disulfide  (cytosol)
   Genes: SA46_RS14165

5. Tricarballylate oxidase
   Ubiquinone-8 + Tricarballylate → cis-Aconitate + Ubiquinol-8  (cytosol)
   Genes: SA46_RS14570 and SA46_RS14565

6. triphosphoribosyl-dephospho-CoA synthase
   ATP + Dephospho-CoA + H+ ⇌ Adenine + 2-(5-triphosphoribosyl)-3-dephospho-CoA  (cytosol)
   Genes: WP_000706208.1 or SA46_RS18870

7. Peptide-methionine thioredoxin-disulfide S-oxidoreductase
   H2O + Peptide-L-methionine + Oxidized thioredoxin ⇌ Peptide-L-methionine (R)-S-oxide + Reduced thioredoxin  (cytosol)
   Genes: SA46_RS15495